SRR9220047.asm1 (Gibbons-Lab/2021_microbiome_course_data): Vitamin B6 metabolism
Organism: an organism or community that the file does not name
3 reactions and 1 gene.
The model file names no subsystems; reactions are grouped by the subsystem or pathway that their identifiers have in BiGG, VMH, KEGG or MetaCyc, so a group may be only a fragment of its pathway.

- Pyridoxamine + Pyruvate <=> L-Alanine + Pyridoxal in the cytosol. Pyridoxamine-pyruvic transaminase, no gene assigned.
- H+ + NADPH + Pyridoxal => NADP+ + Pyridoxine in the cytosol. Pyridoxine:NADP+ 4-oxidoreductase (EC 1.1.1.65), encoded by k141_33_24. Rhea 16129, 16130; KEGG R01708; MetaNetX MNXR103366.
- O2 + Pyridoxine => Hydrogen peroxide + Pyridoxal in the cytosol. Pyridoxine oxidase (EC 1.1.3.12, 1.4.3.5), no gene assigned. Rhea 15033, 15034; KEGG R01711; MetaNetX MNXR103363.